Pathway: Biosynthesis of cofactors - Romboutsia hominis
KEGG pathway rhom01240
Organism: Romboutsia hominis (Prokaryotes > Bacteria > Clostridia > Romboutsia)
Projected from a reference pathway through KEGG orthologs, so not all of it need apply to this organism.
Only part of this genome's gene assignments is listed here.
Class: Pathway map

## Cobalamin biosynthesis, anaerobic, uroporphyrinogen III => sirohydrochlorin => cobyrinate a,c-diamide (module M00924, complete in this genome)
1. Uroporphyrinogen III => Precorrin 2. 2 S-Adenosyl-L-methionine + Uroporphyrinogen III <=> 2 S-Adenosyl-L-homocysteine + Precorrin 2 (R03194, EC 2.1.1.107). Catalysed by uroporphyrinogen III methyltransferase / synthase: FRIFI_2576.
2. Precorrin 2 => Sirohydrochlorin. Precorrin 2 + NAD+ <=> Sirohydrochlorin + NADH + H+ (R03947, EC 1.3.1.76). Catalysed by precorrin-2 dehydrogenase: FRIFI_2574.
3. Sirohydrochlorin => Cobalt-sirohydrochlorin. Sirohydrochlorin + Cobalt ion <=> Cobalt-sirohydrochlorin + 2 H+ (R05807, EC 4.99.1.3). Catalysed by sirohydrochlorin cobaltochelatase: FRIFI_2579.
4. Cobalt-sirohydrochlorin => Cobalt-factor III. Cobalt-sirohydrochlorin + S-Adenosyl-L-methionine <=> Cobalt-factor III + S-Adenosyl-L-homocysteine (R05808, EC 2.1.1.151). Catalysed by precorrin-2/cobalt-factor-2 C20-methyltransferase: FRIFI_2578.
5. Cobalt-factor III => Cobalt-precorrin 4. S-Adenosyl-L-methionine + Cobalt-factor III + Reduced acceptor <=> S-Adenosyl-L-homocysteine + Cobalt-precorrin 4 + Acceptor (R11580, EC 2.1.1.272). Catalysed by precorrin-3B C17-methyltransferase / cobalt-factor III methyltransferase: FRIFI_2581.
6. Cobalt-precorrin 4 => Cobalt-precorrin 5A. Cobalt-precorrin 4 + S-Adenosyl-L-methionine <=> Cobalt-precorrin 5A + S-Adenosyl-L-homocysteine (R05810, EC 2.1.1.271). Catalysed by precorrin-4/cobalt-precorrin-4 C11-methyltransferase: FRIFI_2583.
7. Cobalt-precorrin 5A => Cobalt-precorrin 5B. Cobalt-precorrin 5A + H2O <=> Cobalt-precorrin 5B + Acetaldehyde (R07772, EC 3.7.1.12). Catalysed by cobalt-precorrin 5A hydrolase: FRIFI_2582.
8. Cobalt-precorrin 5B => Cobalt-precorrin 6. Cobalt-precorrin 5B + S-Adenosyl-L-methionine <=> Cobalt-precorrin 6 + S-Adenosyl-L-homocysteine (R07773, EC 2.1.1.195). Catalysed by cobalt-precorrin-5B (C1)-methyltransferase: FRIFI_2586.
9. Cobalt-precorrin 6 => Cobalt-dihydro-precorrin 6. Cobalt-precorrin 6 + NADH + H+ <=> Cobalt-dihydro-precorrin 6 + NAD+ (R05812, EC 1.3.1.106). Catalysed by precorrin-6A/cobalt-precorrin-6A reductase: FRIFI_2580.
10. Cobalt-dihydro-precorrin 6 => Cobalt-precorrin 7. Cobalt-dihydro-precorrin 6 + S-Adenosyl-L-methionine <=> Cobalt-precorrin 7 + S-Adenosyl-L-homocysteine + CO2 (R07774, EC 2.1.1.196). Catalysed by cobalt-precorrin-6B (C15)-methyltransferase: FRIFI_2584.
11. Cobalt-precorrin 7 => Cobalt-precorrin 8. Cobalt-precorrin 7 + S-Adenosyl-L-methionine <=> Cobalt-precorrin 8 + S-Adenosyl-L-homocysteine (R07775, EC 2.1.1.289). Catalysed by cobalt-precorrin-7 (C5)-methyltransferase: FRIFI_2585.
12. Cobalt-precorrin 8 <=> Cobyrinate (R05814, EC 5.4.99.60). Catalysed by precorrin-8X/cobalt-precorrin-8 methylmutase: FRIFI_2587.
13. Cobyrinate => Cob(II)yrinate a,c diamide. Cobyrinate + 2 L-Glutamine + 2 ATP + 2 H2O <=> Cob(II)yrinate a,c diamide + 2 L-Glutamate + 2 ADP + 2 Orthophosphate (R05815, EC 6.3.5.11). Catalysed by cobyrinic acid a,c-diamide synthase: FRIFI_2591.

## Coenzyme A biosynthesis, pantothenate => CoA (module M00120, complete in this genome)
1. Pantothenate => D-4'-Phosphopantothenate. ATP + Pantothenate <=> ADP + D-4'-Phosphopantothenate (R03018, EC 2.7.1.33). Catalysed by type III pantothenate kinase: FRIFI_2707.
2. D-4'-Phosphopantothenate => (R)-4'-Phosphopantothenoyl-L-cysteine. CTP + D-4'-Phosphopantothenate + L-Cysteine <=> CMP + Diphosphate + (R)-4'-Phosphopantothenoyl-L-cysteine (R04231, EC 6.3.2.5). Catalysed by phosphopantothenoylcysteine decarboxylase / phosphopantothenate---cysteine ligase: FRIFI_2220.
3. (R)-4'-Phosphopantothenoyl-L-cysteine => Pantetheine 4'-phosphate. (R)-4'-Phosphopantothenoyl-L-cysteine <=> Pantetheine 4'-phosphate + CO2 (R03269, EC 4.1.1.36). Catalysed by phosphopantothenoylcysteine decarboxylase / phosphopantothenate---cysteine ligase: FRIFI_2220.
4. Pantetheine 4'-phosphate => Dephospho-CoA. ATP + Pantetheine 4'-phosphate <=> Diphosphate + Dephospho-CoA (R03035, EC 2.7.7.3). Catalysed by pantetheine-phosphate adenylyltransferase: FRIFI_2200.
5. Dephospho-CoA => CoA. ATP + Dephospho-CoA <=> ADP + CoA (R00130, EC 2.7.1.24). Catalysed by dephospho-CoA kinase: FRIFI_0476.

## Biotin biosynthesis, pimeloyl-ACP/CoA => biotin (module M00123, complete in this genome)
1. Pimeloyl-[acyl-carrier protein] => 8-Amino-7-oxononanoate. Pimeloyl-[acyl-carrier protein] + L-Alanine <=> 8-Amino-7-oxononanoate + Acyl-carrier protein + CO2 (R10124, EC 2.3.1.47). Catalysed by 8-amino-7-oxononanoate synthase: FRIFI_1196.
2. New starting compound: Pimeloyl-CoA => 8-Amino-7-oxononanoate. Pimeloyl-CoA + L-Alanine <=> 8-Amino-7-oxononanoate + CoA + CO2 (R03210, EC 2.3.1.47). Catalysed by 8-amino-7-oxononanoate synthase: FRIFI_1196.
3. 8-Amino-7-oxononanoate => 7,8-Diaminononanoate. S-Adenosyl-L-methionine + 8-Amino-7-oxononanoate <=> S-Adenosyl-4-methylthio-2-oxobutanoate + 7,8-Diaminononanoate (R03231, EC 2.6.1.62). Catalysed by adenosylmethionine---8-amino-7-oxononanoate aminotransferase: FRIFI_1193.
4. 7,8-Diaminononanoate => Dethiobiotin. ATP + 7,8-Diaminononanoate + CO2 <=> ADP + Orthophosphate + Dethiobiotin (R03182, EC 6.3.3.3). Catalysed by dethiobiotin synthetase: FRIFI_1192.
5. Dethiobiotin => Biotin. Reaction R01078.

## Cobalamin biosynthesis, cobyrinate a,c-diamide => cobalamin (module M00122, partly present)
1. Cob(II)yrinate a,c diamide => Adenosyl cobyrinate a,c diamide. Reaction R12184.
2. Adenosyl cobyrinate a,c diamide => Adenosyl cobyrinate hexaamide. Adenosyl cobyrinate a,c diamide + 4 L-Glutamine + 4 ATP + 4 H2O <=> Adenosyl cobyrinate hexaamide + 4 L-Glutamate + 4 Orthophosphate + 4 ADP (R05225, EC 6.3.5.10). Catalysed by adenosylcobyric acid synthase: FRIFI_2592.
3. Adenosyl cobyrinate hexaamide => Adenosyl cobinamide. ATP + Adenosyl cobyrinate hexaamide + (R)-1-Aminopropan-2-ol <=> ADP + Orthophosphate + Adenosyl cobinamide (R07302, EC 6.3.1.10). Catalysed by adenosylcobinamide-phosphate synthase: FRIFI_2590.
4. Adenosyl cobinamide => Adenosyl cobinamide phosphate. Adenosyl cobinamide + ATP <=> Adenosyl cobinamide phosphate + ADP (R05221, EC 2.7.1.156). Catalysed by adenosylcobinamide kinase / adenosylcobinamide-phosphate guanylyltransferase: FRIFI_2596. Alternatively: Adenosyl cobinamide + GTP <=> Adenosyl cobinamide phosphate + GDP (R06558, EC 2.7.1.156). Catalysed by adenosylcobinamide kinase / adenosylcobinamide-phosphate guanylyltransferase: FRIFI_2596.
- Alternative to steps 3-4: Adenosyl cobyrinate hexaamide => Adenosyl cobinamide phosphate. Adenosyl cobyrinate hexaamide + D-1-Aminopropan-2-ol O-phosphate + ATP <=> Adenosyl cobinamide phosphate + ADP + Orthophosphate (R06529, EC 6.3.1.10). Catalysed by adenosylcobinamide-phosphate synthase: FRIFI_2590.
5. Adenosyl cobinamide phosphate => Adenosine-GDP-cobinamide. Adenosyl cobinamide phosphate + GTP <=> Adenosine-GDP-cobinamide + Diphosphate (R05222, EC 2.7.7.62). Catalysed by adenosylcobinamide kinase / adenosylcobinamide-phosphate guanylyltransferase: FRIFI_2596.
6. New starting compound: Dimethylbenzimidazole => N1-(5-Phospho-alpha-D-ribosyl)-5,6-dimethylbenzimidazole. Nicotinate D-ribonucleotide + Dimethylbenzimidazole <=> Nicotinate + N1-(5-Phospho-alpha-D-ribosyl)-5,6-dimethylbenzimidazole + H+ (R04148, EC 2.4.2.21). Catalysed by nicotinate-nucleotide--dimethylbenzimidazole phosphoribosyltransferase: FRIFI_2597.
7. N1-(5-Phospho-alpha-D-ribosyl)-5,6-dimethylbenzimidazole => alpha-Ribazole. N1-(5-Phospho-alpha-D-ribosyl)-5,6-dimethylbenzimidazole + H2O <=> alpha-Ribazole + Orthophosphate (R04594, EC 3.1.3.73). Catalysed by alpha-ribazole phosphatase: FRIFI_2594.
8. Adenosine-GDP-cobinamide + alpha-Ribazole => Cobamide coenzyme. Cobamide coenzyme + GMP <=> Adenosine-GDP-cobinamide + alpha-Ribazole (R05223, EC 2.7.8.26). Catalysed by adenosylcobinamide-GDP ribazoletransferase: FRIFI_2595.

## Siroheme biosynthesis, glutamyl-tRNA => siroheme (module M00846, partly present)
1. L-Glutamyl-tRNA(Glu) => (S)-4-Amino-5-oxopentanoate. L-Glutamyl-tRNA(Glu) + NADPH + H+ <=> (S)-4-Amino-5-oxopentanoate + tRNA(Glu) + NADP+ (R04109, EC 1.2.1.70). Catalysed by glutamyl-tRNA reductase: FRIFI_2599.
2. (S)-4-Amino-5-oxopentanoate => 5-Aminolevulinate. 5-Aminolevulinate <=> (S)-4-Amino-5-oxopentanoate (R02272, EC 5.4.3.8). Catalysed by glutamate-1-semialdehyde 2,1-aminomutase: FRIFI_2598.
3. 5-Aminolevulinate => Porphobilinogen. 2 5-Aminolevulinate <=> Porphobilinogen + 2 H2O (R00036, EC 4.2.1.24). Catalysed by porphobilinogen synthase: FRIFI_2575.
4. Porphobilinogen => Hydroxymethylbilane. 4 Porphobilinogen + H2O <=> Hydroxymethylbilane + 4 Ammonia (R00084, EC 2.5.1.61). Catalysed by hydroxymethylbilane synthase: FRIFI_2577.
5. Hydroxymethylbilane => Uroporphyrinogen III. Hydroxymethylbilane <=> Uroporphyrinogen III + H2O (R03165, EC 4.2.1.75). Catalysed by uroporphyrinogen III methyltransferase / synthase: FRIFI_2576.
6. Uroporphyrinogen III => Precorrin 2. Reaction R03194 (FRIFI_2576), as in step 1 of module M00924.
7. Precorrin 2 => Sirohydrochlorin. Reaction R03947 (FRIFI_2574), as in step 2 of module M00924.
8. Sirohydrochlorin => Siroheme. Reaction R02864.

## Cobalamin biosynthesis, aerobic, uroporphyrinogen III => precorrin 2 => cobyrinate a,c-diamide (module M00925, partly present)
1. Uroporphyrinogen III => Precorrin 2. Reaction R03194 (FRIFI_2576), as in step 1 of module M00924.
2. Precorrin 2 => Precorrin 3A. S-Adenosyl-L-methionine + Precorrin 2 <=> S-Adenosyl-L-homocysteine + Precorrin 3A + H+ (R03948, EC 2.1.1.130). Catalysed by precorrin-2/cobalt-factor-2 C20-methyltransferase: FRIFI_2578.
3. Precorrin 3A => Precorrin 3B. Reaction R05217.
4. Precorrin 3B => Precorrin 4. S-Adenosyl-L-methionine + Precorrin 3B <=> S-Adenosyl-L-homocysteine + Precorrin 4 (R05180, EC 2.1.1.131). Catalysed by precorrin-3B C17-methyltransferase / cobalt-factor III methyltransferase: FRIFI_2581.
5. Precorrin 4 => Precorrin 5. S-Adenosyl-L-methionine + Precorrin 4 <=> S-Adenosyl-L-homocysteine + Precorrin 5 (R05181, EC 2.1.1.133). Catalysed by precorrin-4/cobalt-precorrin-4 C11-methyltransferase: FRIFI_2583.
6. Precorrin 5 => Precorrin 6X. Reaction R05219.
7. Precorrin 6X => Precorrin 6Y. Precorrin 6Y + NADP+ <=> Precorrin 6X + NADPH + H+ (R05150, EC 1.3.1.54). Catalysed by precorrin-6A/cobalt-precorrin-6A reductase: FRIFI_2580.
8. Precorrin 6Y => Precorrin 8X. Reaction R05149.
9. Precorrin 8X <=> Hydrogenobyrinate (R05177, EC 5.4.99.61). Catalysed by precorrin-8X/cobalt-precorrin-8 methylmutase: FRIFI_2587.
10. Hydrogenobyrinate => Hydrogenobyrinate a,c diamide. Hydrogenobyrinate + 2 L-Glutamine + 2 ATP + 2 H2O <=> Hydrogenobyrinate a,c diamide + 2 Orthophosphate + 2 L-Glutamate + 2 ADP (R05224, EC 6.3.5.9). Catalysed by cobyrinic acid a,c-diamide synthase: FRIFI_2591.
11. Hydrogenobyrinate a,c diamide => Cob(II)yrinate a,c diamide. Reaction R05227.

## De novo pyrimidine biosynthesis, glutamine (+ PRPP) => UMP (module M00051, partly present)
1. L-Glutamine => Carbamoyl phosphate. 2 ATP + L-Glutamine + HCO3- + H2O <=> 2 ADP + Orthophosphate + L-Glutamate + Carbamoyl phosphate (R00575, EC 6.3.5.5). Catalysed by carbamoyl-phosphate synthase large subunit: FRIFI_2737; carbamoyl-phosphate synthase small subunit: FRIFI_2738.
2. Carbamoyl phosphate => N-Carbamoyl-L-aspartate. Carbamoyl phosphate + L-Aspartate <=> Orthophosphate + N-Carbamoyl-L-aspartate (R01397, EC 2.1.3.2). Catalysed by aspartate carbamoyltransferase catalytic subunit: FRIFI_2652.
3. N-Carbamoyl-L-aspartate => (S)-Dihydroorotate. (S)-Dihydroorotate + H2O <=> N-Carbamoyl-L-aspartate (R01993, EC 3.5.2.3). Catalysed by dihydroorotase: FRIFI_1112.
4. (S)-Dihydroorotate => Orotate. (S)-Dihydroorotate + NAD+ <=> Orotate + H+ + NADH (R01869, EC 1.3.1.14). Catalysed by dihydroorotate dehydrogenase electron transfer subunit: FRIFI_2651; dihydroorotate dehydrogenase (NAD+) catalytic subunit: FRIFI_2650.
5. Orotate + 5-Phospho-alpha-D-ribose 1-diphosphate => Orotidine 5'-phosphate. Orotidine 5'-phosphate + Diphosphate <=> Orotate + 5-Phospho-alpha-D-ribose 1-diphosphate (R01870, EC 2.4.2.10). Catalysed by orotate phosphoribosyltransferase: FRIFI_2649.
6. Orotidine 5'-phosphate => UMP. Orotidine 5'-phosphate <=> UMP + CO2 (R00965, EC 4.1.1.23). Catalysed by orotidine-5'-phosphate decarboxylase: FRIFI_2739.

## Thiamine biosynthesis, prokaryotes, AIR (+ DXP/tyrosine) => TMP/TPP (module M00127, partly present)
1. Sulfur-carrier protein => Adenylyl-[sulfur-carrier protein]. Sulfur-carrier protein + ATP <=> Adenylyl-[sulfur-carrier protein] + Diphosphate (R07459, EC 2.7.7.73). Catalysed by sulfur carrier protein ThiS adenylyltransferase: FRIFI_0316.
2. Adenylyl-[sulfur-carrier protein] => Thiocarboxy-[sulfur-carrier protein]. [Enzyme]-S-sulfanylcysteine + Adenylyl-[sulfur-carrier protein] + Reduced acceptor <=> AMP + Thiocarboxy-[sulfur-carrier protein] + [Enzyme]-cysteine + Acceptor (R07461, EC 2.8.1.4). Catalysed by tRNA uracil 4-sulfurtransferase: FRIFI_2454.
3. New starting compound: L-Tyrosine => Iminoglycine. Reaction R10246.
4. 1-Deoxy-D-xylulose 5-phosphate + Iminoglycine + Thiocarboxy-[sulfur-carrier protein] => 2-[(2R,5Z)-2-Carboxy-4-methylthiazol-5(2H)-ylidene]ethyl phosphate. 1-Deoxy-D-xylulose 5-phosphate + Iminoglycine + Thiocarboxy-[sulfur-carrier protein] <=> 2-[(2R,5Z)-2-Carboxy-4-methylthiazol-5(2H)-ylidene]ethyl phosphate + Sulfur-carrier protein + 2 H2O (R10247, EC 2.8.1.10). Catalysed by thiazole synthase: FRIFI_0317.
5. 2-[(2R,5Z)-2-Carboxy-4-methylthiazol-5(2H)-ylidene]ethyl phosphate => 2-(2-Carboxy-4-methylthiazol-5-yl)ethyl phosphate. Reaction R09977.
6. New starting compound: Aminoimidazole ribotide => 4-Amino-2-methyl-5-(phosphooxymethyl)pyrimidine. Aminoimidazole ribotide + S-Adenosyl-L-methionine <=> 4-Amino-2-methyl-5-(phosphooxymethyl)pyrimidine + 5'-Deoxyadenosine + L-Methionine + Formate + CO (R03472, EC 4.1.99.17). Catalysed by phosphomethylpyrimidine synthase: FRIFI_1757.
7. 4-Amino-2-methyl-5-(phosphooxymethyl)pyrimidine => 4-Amino-5-hydroxymethyl-2-methylpyrimidine diphosphate. ATP + 4-Amino-2-methyl-5-(phosphooxymethyl)pyrimidine <=> ADP + 4-Amino-5-hydroxymethyl-2-methylpyrimidine diphosphate (R04509, EC 2.7.4.7). Catalysed by hydroxymethylpyrimidine/phosphomethylpyrimidine kinase: FRIFI_0805.
8. 4-Amino-5-hydroxymethyl-2-methylpyrimidine diphosphate + 2-(2-Carboxy-4-methylthiazol-5-yl)ethyl phosphate => Thiamin monophosphate. Reaction R10712.
9. Thiamin monophosphate => Thiamin diphosphate. Reaction R00617.

## Adenine ribonucleotide biosynthesis, IMP => ADP,ATP (module M00049, partly present)
1. IMP => N6-(1,2-Dicarboxyethyl)-AMP. GTP + IMP + L-Aspartate <=> GDP + Orthophosphate + N6-(1,2-Dicarboxyethyl)-AMP (R01135, EC 6.3.4.4). Catalysed by adenylosuccinate synthase: FRIFI_2779.
2. N6-(1,2-Dicarboxyethyl)-AMP => AMP. N6-(1,2-Dicarboxyethyl)-AMP <=> Fumarate + AMP (R01083, EC 4.3.2.2). Catalysed by adenylosuccinate lyase: FRIFI_1993.
3. AMP => ADP. ATP + AMP <=> 2 ADP (R00127, EC 2.7.4.3). Catalysed by adenylate kinase: FRIFI_2874.
4. ADP => ATP. Reaction R00331.

## C1-unit interconversion, prokaryotes (module M00140, partly present)
1. Tetrahydrofolate => 5,10-Methylenetetrahydrofolate. Reaction R00945.
2. 5,10-Methylenetetrahydrofolate <=> 5,10-Methenyltetrahydrofolate. 5,10-Methylenetetrahydrofolate + NADP+ <=> 5,10-Methenyltetrahydrofolate + NADPH (R01220, EC 1.5.1.5). Catalysed by methylenetetrahydrofolate dehydrogenase (NADP+) / methenyltetrahydrofolate cyclohydrolase: FRIFI_2474.
3. 5,10-Methenyltetrahydrofolate <=> 10-Formyltetrahydrofolate. 5,10-Methenyltetrahydrofolate + H2O <=> 10-Formyltetrahydrofolate + H+ (R01655, EC 3.5.4.9). Catalysed by methylenetetrahydrofolate dehydrogenase (NADP+) / methenyltetrahydrofolate cyclohydrolase: FRIFI_2474.
4. 10-Formyltetrahydrofolate => Tetrahydrofolate. Tetrahydrofolate + Formate + ATP <=> ADP + Orthophosphate + 10-Formyltetrahydrofolate (R00943, EC 6.3.4.3). Catalysed by formate--tetrahydrofolate ligase: FRIFI_2476.

## Lipoic acid biosynthesis, plants and bacteria, octanoyl-ACP => dihydrolipoyl-E2/H (module M00881, partly present)
1. Octanoyl-[acp] => [Lipoyl-carrier protein E2]-N6-octanoyl-L-lysine. Reaction R12427.
2. [Lipoyl-carrier protein E2]-N6-octanoyl-L-lysine => Enzyme N6-(dihydrolipoyl)lysine. [Lipoyl-carrier protein E2]-N6-octanoyl-L-lysine + [Fe-S] cluster scaffold protein carrying a [4Fe-4S]2+ cluster + 2 S-Adenosyl-L-methionine + 2 Reduced [2Fe-2S] ferredoxin + 8 H+ <=> Enzyme N6-(dihydrolipoyl)lysine + [Fe-S] cluster scaffold protein + 2 Hydrogen sulfide + 4 Fe2+ + 2 L-Methionine + 2 5'-Deoxyadenosine + 2 Oxidized [2Fe-2S] ferredoxin (R12423, EC 2.8.1.8). Catalysed by lipoyl synthase: FRIFI_0866.
3. From the substrate of step 1: Octanoyl-[acp] => [Glycine cleavage system H]-N6-octanoyl-L-lysine. Reaction R12428.
4. [Glycine cleavage system H]-N6-octanoyl-L-lysine => Dihydrolipoylprotein. [Glycine cleavage system H]-N6-octanoyl-L-lysine + [Fe-S] cluster scaffold protein carrying a [4Fe-4S]2+ cluster + 2 S-Adenosyl-L-methionine + 2 Reduced [2Fe-2S] ferredoxin + 8 H+ <=> Dihydrolipoylprotein + [Fe-S] cluster scaffold protein + 2 Hydrogen sulfide + 4 Fe2+ + 2 L-Methionine + 2 5'-Deoxyadenosine + 2 Oxidized [2Fe-2S] ferredoxin (R12424, EC 2.8.1.8). Catalysed by lipoyl synthase: FRIFI_0866.

## Further reactions
- L-Glutamate => L-Glutamyl-tRNA(Glu). tRNA(Glu) + L-Glutamate + ATP <=> L-Glutamyl-tRNA(Glu) + Diphosphate + AMP (R05578, EC 6.1.1.24). Catalysed by nondiscriminating glutamyl-tRNA synthetase: FRIFI_2829.
- Malonyl-[acp] methyl ester => 3-Ketoglutaryl-[acp] methyl ester. Malonyl-[acp] methyl ester + Malonyl-[acyl-carrier protein] <=> 3-Ketoglutaryl-[acp] methyl ester + CO2 + Acyl-carrier protein (R10115, EC 2.3.1.179). Catalysed by 3-oxoacyl-[acyl-carrier-protein] synthase II: FRIFI_2180.
- 3-Hydroxyglutaryl-[acp] methyl ester => Enoylglutaryl-[acp] methyl ester. 3-Hydroxyglutaryl-[acp] methyl ester <=> Enoylglutaryl-[acp] methyl ester + H2O (R10117, EC 4.2.1.59). Catalysed by 3-hydroxyacyl-[acyl-carrier-protein] dehydratase: FRIFI_2683.
- Glutaryl-[acp] methyl ester => 3-Ketopimeloyl-[acp] methyl ester. Glutaryl-[acp] methyl ester + Malonyl-[acyl-carrier protein] <=> 3-Ketopimeloyl-[acp] methyl ester + CO2 + Acyl-carrier protein (R10119, EC 2.3.1.179). Catalysed by 3-oxoacyl-[acyl-carrier-protein] synthase II: FRIFI_2180.
- 3-Hydroxypimeloyl-[acp] methyl ester => Enoylpimeloyl-[acp] methyl ester. 3-Hydroxypimeloyl-[acp] methyl ester <=> Enoylpimeloyl-[acp] methyl ester + H2O (R10121, EC 4.2.1.59). Catalysed by 3-hydroxyacyl-[acyl-carrier-protein] dehydratase: FRIFI_2683.
- Nicotinate D-ribonucleotide => Deamino-NAD+. ATP + Nicotinate D-ribonucleotide <=> Diphosphate + Deamino-NAD+ (R03005, EC 2.7.7.18). Catalysed by nicotinate-nucleotide adenylyltransferase: FRIFI_0512.
- Deamino-NAD+ => NAD+. ATP + Deamino-NAD+ + Ammonia <=> AMP + Diphosphate + NAD+ (R00189, EC 6.3.1.5). Catalysed by NAD+ synthase: FRIFI_2424.
- 7,8-Dihydroneopterin => 6-(Hydroxymethyl)-7,8-dihydropterin. 7,8-Dihydroneopterin <=> Glycolaldehyde + 6-(Hydroxymethyl)-7,8-dihydropterin (R03504, EC 4.1.2.25). Catalysed by 7,8-dihydroneopterin aldolase/epimerase/oxygenase: FRIFI_1921.
- 6-(Hydroxymethyl)-7,8-dihydropterin => Dihydropteroate. 6-(Hydroxymethyl)-7,8-dihydropterin + 4-Aminobenzoate <=> Dihydropteroate + H2O (R03066, EC 2.5.1.15). Catalysed by dihydropteroate synthase: FRIFI_1922.
- 6-Hydroxymethyl-7,8-dihydropterin diphosphate => Dihydropteroate. 6-Hydroxymethyl-7,8-dihydropterin diphosphate + 4-Aminobenzoate <=> Diphosphate + Dihydropteroate (R03067, EC 2.5.1.15). Catalysed by dihydropteroate synthase: FRIFI_1922.
- Dihydropteroate => Dihydrofolate. ATP + Dihydropteroate + L-Glutamate <=> ADP + Orthophosphate + Dihydrofolate (R02237, EC 6.3.2.12, 6.3.2.17). Catalysed by dihydrofolate synthase / folylpolyglutamate synthase: FRIFI_0150.
- Thiamine => Thiamin diphosphate. ATP + Thiamine <=> AMP + Thiamin diphosphate (R00619, EC 2.7.6.2). Catalysed by thiamine pyrophosphokinase: FRIFI_2208.
- Pimelate => Pimeloyl-CoA. ATP + Pimelate + CoA <=> AMP + Diphosphate + Pimeloyl-CoA (R03209, EC 6.2.1.14). Catalysed by 6-carboxyhexanoate--CoA ligase: FRIFI_1195.
- L-Valine <=> 3-Methyl-2-oxobutanoic acid. L-Valine + 2-Oxoglutarate <=> 3-Methyl-2-oxobutanoic acid + L-Glutamate (R01214, EC 2.6.1.42). Catalysed by branched-chain amino acid aminotransferase: FRIFI_1186.
- GTP => (8S)-3',8-Cyclo-7,8-dihydroguanosine 5'-triphosphate. GTP + S-Adenosyl-L-methionine + Reduced acceptor <=> (8S)-3',8-Cyclo-7,8-dihydroguanosine 5'-triphosphate + 5'-Deoxyadenosine + L-Methionine + Acceptor (R09394, EC 4.1.99.22). Catalysed by GTP 3',8-cyclase: FRIFI_1879.
- (8S)-3',8-Cyclo-7,8-dihydroguanosine 5'-triphosphate => Precursor Z. (8S)-3',8-Cyclo-7,8-dihydroguanosine 5'-triphosphate + H2O <=> Precursor Z + Diphosphate (R11372, EC 4.6.1.17). Catalysed by cyclic pyranopterin monophosphate synthase: FRIFI_1878.
- Molybdopterin => Adenylated molybdopterin. ATP + Molybdopterin <=> Diphosphate + Adenylated molybdopterin (R09726, EC 2.7.7.75). Catalysed by molybdopterin adenylyltransferase: FRIFI_1880.
- 3-Aminopropanal => beta-Alanine. 3-Aminopropanal + NAD+ + H2O <=> beta-Alanine + NADH + H+ (R00904, EC 1.2.1.3). Catalysed by aldehyde dehydrogenase (NAD+): FRIFI_1453.
- 8-Amino-7-(carboxyamino)nonanoate => Dethiobiotin. 8-Amino-7-(carboxyamino)nonanoate + ATP <=> Dethiobiotin + ADP + Orthophosphate (R12934, EC 6.3.3.3). Catalysed by dethiobiotin synthetase: FRIFI_1192.
- UMP <=> UDP. ATP + UMP <=> ADP + UDP (R00158, EC 2.7.4.22). Catalysed by uridylate kinase: FRIFI_1849.
- Chorismate => 4-Amino-4-deoxychorismate. Chorismate + L-Glutamine <=> 4-Amino-4-deoxychorismate + L-Glutamate (R01716, EC 2.6.1.85). Catalysed by para-aminobenzoate synthetase component II: FRIFI_1927; para-aminobenzoate synthetase component I: FRIFI_1926.
- 4-Amino-4-deoxychorismate => 4-Aminobenzoate. 4-Amino-4-deoxychorismate <=> 4-Aminobenzoate + Pyruvate (R05553, EC 4.1.3.38). Catalysed by 4-amino-4-deoxychorismate lyase: FRIFI_1925.
- GTP => 7,8-Dihydroneopterin 3'-triphosphate. GTP + H2O <=> 7,8-Dihydroneopterin 3'-triphosphate + Formate (R00424, EC 3.5.4.16). Catalysed by GTP cyclohydrolase IA: FRIFI_1923.
- NAD+ => NADP+. ATP + NAD+ <=> ADP + NADP+ (R00104, EC 2.7.1.23). Catalysed by NAD+ kinase: FRIFI_0444.
- 6-Hydroxymethyl-7,8-dihydropterin diphosphate => N-[(7,8-Dihydropterin-6-yl)methyl]-4-(beta-D-ribofuranosyl)aniline 5'-phosphate. 6-Hydroxymethyl-7,8-dihydropterin diphosphate + 4-(beta-D-Ribofuranosyl)aniline 5'-phosphate <=> N-[(7,8-Dihydropterin-6-yl)methyl]-4-(beta-D-ribofuranosyl)aniline 5'-phosphate + Diphosphate (R10339, EC 2.5.1.105). Catalysed by 7,8-dihydropterin-6-yl-methyl-4-(beta-D-ribofuranosyl)aminobenzene 5'-phosphate synthase: FRIFI_1015.
- Tetrahydrofolate <=> THF-L-glutamate. ATP + Tetrahydrofolate + L-Glutamate <=> ADP + Orthophosphate + THF-L-glutamate (R00942, EC 6.3.2.17). Catalysed by dihydrofolate synthase / folylpolyglutamate synthase: FRIFI_0150.
- Thiamine => 5-(2-Hydroxyethyl)-4-methylthiazole + 4-Amino-5-hydroxymethyl-2-methylpyrimidine. Thiamine + H2O <=> 4-Amino-5-hydroxymethyl-2-methylpyrimidine + 5-(2-Hydroxyethyl)-4-methylthiazole + H+ (R02133, EC 3.5.99.2). Catalysed by thiaminase (transcriptional activator TenA): FRIFI_0807.
- 4-Amino-5-hydroxymethyl-2-methylpyrimidine => 4-Amino-2-methyl-5-(phosphooxymethyl)pyrimidine. ATP + 4-Amino-5-hydroxymethyl-2-methylpyrimidine <=> ADP + 4-Amino-2-methyl-5-(phosphooxymethyl)pyrimidine (R03471, EC 2.7.1.49). Catalysed by hydroxymethylpyrimidine/phosphomethylpyrimidine kinase: FRIFI_0805.
- 5-(2-Hydroxyethyl)-4-methylthiazole => 4-Methyl-5-(2-phosphooxyethyl)thiazole. ATP + 5-(2-Hydroxyethyl)-4-methylthiazole <=> ADP + 4-Methyl-5-(2-phosphooxyethyl)thiazole (R04448, EC 2.7.1.50). Catalysed by hydroxyethylthiazole kinase: FRIFI_0806.
- Enzyme N6-(dihydrolipoyl)lysine <=> Enzyme N6-(lipoyl)lysine. Enzyme N6-(dihydrolipoyl)lysine + NAD+ <=> Enzyme N6-(lipoyl)lysine + NADH + H+ (R07618, EC 1.8.1.4). Catalysed by dihydrolipoyl dehydrogenase: FRIFI_2471.
- Pyridoxal <=> Pyridoxal phosphate. ATP + Pyridoxal <=> ADP + Pyridoxal phosphate (R00174, EC 2.7.1.35). Catalysed by pyridoxine kinase: FRIFI_1974.
- Nicotinate => Nicotinate D-ribonucleotide. Nicotinate D-ribonucleotide + Diphosphate + ADP + Orthophosphate <=> Nicotinate + 5-Phospho-alpha-D-ribose 1-diphosphate + ATP + H2O + H+ (R01724, EC 6.3.4.21). Catalysed by nicotinate phosphoribosyltransferase: FRIFI_0009.
- Pyridoxine <=> Pyridoxine phosphate. ATP + Pyridoxine <=> ADP + Pyridoxine phosphate (R01909, EC 2.7.1.35). Catalysed by pyridoxine kinase: FRIFI_1974.
- Octanoic acid => [Lipoyl-carrier protein E2]-N6-octanoyl-L-lysine. ATP + Octanoic acid + Lipoyl-carrier protein E2 <=> [Lipoyl-carrier protein E2]-N6-octanoyl-L-lysine + AMP + Diphosphate (R12429, EC 6.3.1.20). Catalysed by lipoate---protein ligase: FRIFI_0867.
- THF-polyglutamate <=> THF-polyglutamate. ATP + THF-polyglutamate(n) + L-Glutamate <=> ADP + Orthophosphate + THF-polyglutamate(n+1) (R04241, EC 6.3.2.17). Catalysed by dihydrofolate synthase / folylpolyglutamate synthase: FRIFI_0150.

## Other genes on the map
- FRIFI_1920: 2-amino-4-hydroxy-6-hydroxymethyldihydropteridine diphosphokinase [K00950; EC 2.7.6.3]

## Modules complete in this genome
- Coenzyme A biosynthesis, pantothenate => CoA (M00120)
- Biotin biosynthesis, pimeloyl-ACP/CoA => biotin (M00123)
- Biotin biosynthesis, BioW pathway, pimelate => pimeloyl-CoA => biotin (M00577)
- Cobalamin biosynthesis, anaerobic, uroporphyrinogen III => sirohydrochlorin => cobyrinate a,c-diamide (M00924)
